De Novo Triacylglycerol Biosynthesis TG(i-22:0/16:0/i-16:0) (SMP0111562, PW112605)

Organism: Bos taurus
Category: Metabolic
Propagated by homology from PW042650

Summary:
A triglyceride (TG, triacylglycerol, TAG, or triacylglyceride) is an ester derived from glycerol and three fatty acids. Triglycerides are the main constituents of body fat in humans and other animals, as well as vegetable fat. They are also present in the blood to enable the bidirectional transference of adipose fat and blood glucose from the liver, and are a major component of human skin oils (Wikipedia). De novo biosynthesis of triglycerides is also known as the phosphatidic acid pathway, and it is mainly associated with the liver and adipose tissue. All membrane-localized enzymes are coloured dark green in the image. First, dihydroxyacetone phosphate (or glycerone phosphate) from glycolysis is used by the cytosolic enzyme glycerol-3-phosphate dehydrogenase [NAD(+)] to synthesize sn-glycerol 3-phosphate. Second, the mitochondrial outer membrane enzyme glycerol-3-phosphate acyltransferase esterifies an acyl-group to the sn-1 position of sn-glycerol 3-phosphate to form 1-acyl-sn-glycerol 3-phosphate (lysophosphatidic acid or LPA). The next three steps are localized to the endoplasmic reticulum membrane. The enzyme 1-acyl-sn-glycerol-3-phosphate acyltransferase converts LPA into phosphatidic acid (1,2-diacyl-sn-glycerol 3-phosphate) by esterifying an acyl-group to the sn-2 position of the glycerol backbone. Next, magnesium-dependent phosphatidate phosphatase catalyzes the conversion of phosphatidic acid into diacylglycerol. Last, the enzyme diacylglycerol O-acyltransferase synthesizes triacylglycerol from diacylglycerol and a fatty acyl-CoA.

Proteins:
Glycerol-3-phosphate dehydrogenase [NAD(+)], cytoplasmic (GPD1, Q5EA88); Dihydroxyacetone phosphate acyltransferase (GNPAT, A4IF87); Lipin 1 (LPIN1, E1BPE8); Diacylglycerol O-acyltransferase 1 (DGAT1, Q8MK44); 1-acyl-sn-glycerol-3-phosphate acyltransferase alpha (AGPAT1, Q95JH2)

Metabolites:
Coenzyme A; DG(i-22:0/16:0/0:0); Dihydroxyacetone phosphate; Glycerol 3-phosphate; Hydrogen Ion; Isodocosanoyl-CoA; Isohexadecanoyl-CoA; LPA(i-22:0/0:0); NAD; NADH; PA(i-22:0/16:0); Palmityl-CoA; Phosphate; TG(i-22:0/16:0/i-16:0); Water

Reactions and transport:
1. NADH + Dihydroxyacetone phosphate + Hydrogen Ion => NAD + Glycerol 3-phosphate; catalysed by Glycerol-3-phosphate dehydrogenase [NAD(+)], cytoplasmic (GPD1)
2. Isodocosanoyl-CoA + Glycerol 3-phosphate => Coenzyme A + LPA(i-22:0/0:0); catalysed by Dihydroxyacetone phosphate acyltransferase (GNPAT)
3. Transport: LPA(i-22:0/0:0) [Mitochondrial Outer Membrane] => LPA(i-22:0/0:0) [Endoplasmic Reticulum Membrane]
4. LPA(i-22:0/0:0) + Palmityl-CoA => Coenzyme A + PA(i-22:0/16:0); catalysed by 1-acyl-sn-glycerol-3-phosphate acyltransferase alpha (AGPAT1)
5. Water + PA(i-22:0/16:0) => DG(i-22:0/16:0/0:0) + Phosphate; catalysed by Lipin 1 (LPIN1)
6. DG(i-22:0/16:0/0:0) + Isohexadecanoyl-CoA => Coenzyme A + TG(i-22:0/16:0/i-16:0); catalysed by Diacylglycerol O-acyltransferase 1 (DGAT1)

Linked pathways:
Glycolysis via Dihydroxyacetone phosphate

References:
PMID 8944226